# Phosphonate and phosphinate metabolism - Butyrate-producing bacterium SM4/1
KEGG pathway bprm00440
Organism: Butyrate-producing bacterium SM4/1 (Prokaryotes > Bacteria > Clostridia > unclassified Eubacteriales)
Derived from the reference map by orthology, which does not show that the pathway is active here.
Only part of this genome's gene assignments is listed here.
Class: Metabolism > Metabolism of other amino acids

Reactions:
2-Aminoethylphosphonate => Phosphonoacetaldehyde. 2-Aminoethylphosphonate + Pyruvate <=> Phosphonoacetaldehyde + L-Alanine (R04152, EC 2.6.1.37). Catalysed by 2-aminoethylphosphonate-pyruvate transaminase: CL3_22330.
